# Cationic antimicrobial peptide (CAMP) resistance - Moraxella sp. K02
KEGG pathway mork01503
Organism: Moraxella sp. K02 (Prokaryotes > Bacteria > other Gammaproteobacteria > Moraxella)
Genes are placed on KEGG's reference pathway by orthology. The organism may not use every step.
Only part of this genome's gene assignments is listed here.
Class: Human Diseases > Drug resistance: antimicrobial

## Interactions and regulation (reference wiring, genes placed by orthology)
Key: -> activation, -| inhibition, => induced expression, =| repressed expression, --- binding, -+- dissociation, ..> indirect effect, -/- lost interaction, ... state change.
lpxA -> KDO2-lipid A

## Genes
lpxA (MOXK02_09290): UDP-N-acetylglucosamine acyltransferase [K00677; EC 2.3.1.129]
MOXK02_06220: hypothetical protein [K03585]
